One subsystem of ZS_bin_11_pep (JianfengLiu1/Biohydrogen_GEMs_iMeta), a genome-scale metabolic model of an organism or community that the file does not name: 20 reactions and 17 genes.
The model file names no subsystems; reactions are grouped by the subsystem or pathway that their identifiers have in BiGG, VMH, KEGG or MetaCyc, so a group may be only a fragment of its pathway.

- N2-Acetyl-L-ornithine + 2-Oxoglutarate ⇌ N-Acetyl-L-glutamate 5-semialdehyde + L-Glutamate in the cytosol. Acetylornithine transaminase (EC 2.6.1.11), encoded by ZS_bin_11_GM001210.
- N-Acetyl-L-glutamate 5-semialdehyde + Nicotinamide adenine dinucleotide phosphate + Phosphate ⇌ N-Acetyl-L-glutamyl 5-phosphate + H+ + Nicotinamide adenine dinucleotide phosphate - reduced in the cytosol. N-acetyl-g-glutamyl-phosphate reductase (EC 1.2.1.38), encoded by ZS_bin_11_GM001206.
- Acetyl-CoA + L-Glutamate → N-Acetyl-L-glutamate + Coenzyme A + H+ in the cytosol. N-acetylglutamate synthase (EC 2.3.1.1), encoded by ZS_bin_11_GM001208.
- N-Acetyl-L-glutamate + ATP → N-Acetyl-L-glutamyl 5-phosphate + ADP in the cytosol. Acetylglutamate kinase (EC 2.7.2.8), encoded by ZS_bin_11_GM001209.
- ATP + L-Glutamate → ADP + L-Glutamate 5-phosphate in the cytosol. Glutamate 5-kinase (EC 2.7.2.11), encoded by ZS_bin_11_GM000859.
- L-Glutamate 5-phosphate + H+ + Nicotinamide adenine dinucleotide phosphate - reduced → L-Glutamate 5-semialdehyde + Nicotinamide adenine dinucleotide phosphate + Phosphate in the cytosol. Glutamate-5-semialdehyde dehydrogenase (EC 1.2.1.41), encoded by ZS_bin_11_GM000857.
- L-Glutamate 5-semialdehyde → 1-Pyrroline-5-carboxylate + H2O + H+ in the cytosol. L-glutamate 5-semialdehyde dehydratase (spontaneous), spontaneous (no gene).
- 1-Pyrroline-5-carboxylate + 2 H+ + Nicotinamide adenine dinucleotide phosphate - reduced → Nicotinamide adenine dinucleotide phosphate + L-Proline in the cytosol. Pyrroline-5-carboxylate reductase (EC 1.5.1.2), encoded by ZS_bin_11_GM000860.
- 1-Pyrroline-5-carboxylate + 2 H+ + Nicotinamide adenine dinucleotide - reduced → Nicotinamide adenine dinucleotide + L-Proline in the cytosol. Pyrroline-5-carboxylate reductase(nadh) (EC 1.5.1.2, 1.5.99.8), encoded by ZS_bin_11_GM000860.
- 2-Oxoglutarate + Ornithine ⇌ L-Glutamate 5-semialdehyde + L-Glutamate in the cytosol. Ornithine transaminase (EC 2.6.1.13), encoded by ZS_bin_11_GM001210.
- Carbamoyl phosphate + Ornithine ⇌ L-Citrulline + H+ + Phosphate in the cytosol. Ornithine carbamoyltransferase (EC 2.1.3.3), encoded by ZS_bin_11_GM000391.
- L-Aspartate + ATP + L-Citrulline → AMP + N(omega)-(L-Arginino)succinate + H+ + Diphosphate in the cytosol. Argininosuccinate synthase (EC 6.3.4.5), encoded by ZS_bin_11_GM000887.
- N(omega)-(L-Arginino)succinate ⇌ L-Arginine + Fumarate in the cytosol. Argininosuccinate lyase (EC 4.3.2.1), encoded by ZS_bin_11_GM000888.
- L-Arginine + H+ → Agmatine + CO2 in the cytosol. Arginine decarboxylase (EC 4.1.1.19), encoded by ZS_bin_11_GM000247.
- Agmatine + H2O → Putrescine + Urea in the cytosol. Agmatinase (EC 3.5.3.11), encoded by ZS_bin_11_GM000839.
- 2-Oxoglutarate + Putrescine → 4-Aminobutanal + L-Glutamate in the cytosol. Putrescine Transaminase (EC 2.6.1.29, 2.6.1.82), encoded by ZS_bin_11_GM000418 or ZS_bin_11_GM000804 or ZS_bin_11_GM001078.
- 4-Aminobutanal + H2O + Nicotinamide adenine dinucleotide → 4-Aminobutanoate + 2 H+ + Nicotinamide adenine dinucleotide - reduced in the cytosol. Aminobutyraldehyde dehydrogenase (EC 1.2.1.-, 1.2.1.19, 1.2.1.3), encoded by ZS_bin_11_GM000664.
- 4-Aminobutanoate + 2-Oxoglutarate → L-Glutamate + Succinic semialdehyde in the cytosol. 4-aminobutyrate transaminase (EC 2.6.1.19), encoded by ZS_bin_11_GM000418.
- H2O + Nicotinamide adenine dinucleotide + Succinic semialdehyde → 2 H+ + Nicotinamide adenine dinucleotide - reduced + Succinate in the cytosol. Succinate-semialdehyde dehydrogenase (NAD) (EC 1.2.1.16, 1.2.1.24), encoded by ZS_bin_11_GM000936.
- H2O + Nicotinamide adenine dinucleotide phosphate + Succinic semialdehyde → 2 H+ + Nicotinamide adenine dinucleotide phosphate - reduced + Succinate in the cytosol. Succinate-semialdehyde dehydrogenase (NADP) (EC 1.2.1.16, 1.2.1.79), encoded by ZS_bin_11_GM000936.

Subsystem: Arginine and proline metabolism